One subsystem of GCF_001421785 (apachecolab/GEM-Generation-Pipeline), a genome-scale metabolic model of an organism or community that the file does not name: 3 reactions and 2 genes.
The model file names no subsystems; reactions are grouped by the subsystem or pathway that their identifiers have in BiGG, VMH, KEGG or MetaCyc, so a group may be only a fragment of its pathway.

reaction | equation | compartment | EC | gene rule | PMID
Dihydropyrimidinase (5,6-dihydrouracil) | 5,6-dihydrouracil + H2O → N-Carbamoyl-beta-alanine + H+ | cytosol | 3.5.2.2 | WP_056426145.1 | -
B-ureidopropionase | N-Carbamoyl-beta-alanine + H2O + 2 H+ → Beta-Alanine + CO2 + Ammonium | cytosol | 3.5.1.6 | WP_056427578.1 | -
Dihydrouracil dehydrogenase (NADP) | 5,6-dihydrouracil + NADP+ ⇌ H+ + NADPH + Uracil | cytosol | 1.3.1.2 | - | -

Subsystem: Pyrimidine catabolism